&beta in an organism or community that the file does not name
Subsystem of PlantCoreMetabolism v2.0.0 (sshameer/DielLeafModeling), a genome-scale metabolic model of an organism or community that the file does not name. It holds 4 reactions.

- PROPIONYL-COA + NAD => ACRYLYL-COA + NADH + H+ in the peroxisome. PROPCOASYN-RXN:NIL (EC 1.3.99.3), no gene assigned.
- 3-HYDROXY-PROPIONYL-COA <=> H2O + ACRYLYL-COA + 4 H+ in the peroxisome. RXN-6383:NIL (EC 4.2.1.17), no gene assigned.
- H2O + 3-HYDROXY-PROPIONYL-COA => 5 H+ + CO-A + 3-HYDROXY-PROPIONATE in the peroxisome. RXN-6384:NIL (EC 3.1.2.4), no gene assigned.
- NAD + 3-HYDROXY-PROPIONATE => H+ + NADH + MALONATE-S-ALD in the mitochondrion. 3-HYDROXYPROPIONATE-DEHYDROGENASE-RXN:NIL (EC 1.1.1.59), no gene assigned.